Nucleotide salvage pathway in Streptococcus thermophilus LMG 18311
Subsystem of AGORA 1.03 Streptococcus thermophilus LMG 18311, a genome-scale metabolic model of Streptococcus thermophilus LMG 18311. It holds 4 reactions and 4 genes.

- Adenine + 5-Phospho-alpha-D-ribose 1-diphosphate => AMP + Diphosphate in the cytosol. Adenine Phosphoribosyltransferase (EC 2.4.2.7, 2.4.2.8), encoded by 264199.4.peg.1205.
- Guanine + 5-Phospho-alpha-D-ribose 1-diphosphate => GMP + Diphosphate in the cytosol. Guanine Phosphoribosyltransferase (EC 2.4.2.22, 2.4.2.7, 2.4.2.8), encoded by 264199.4.peg.12.
- Hypoxanthine + 5-Phospho-alpha-D-ribose 1-diphosphate => IMP + Diphosphate in the cytosol. Hypoxanthine Phosphoribosyltransferase (Hypoxanthine) (EC 2.4.2.8), encoded by 264199.4.peg.12.
- 5-Phospho-alpha-D-ribose 1-diphosphate + uracil => Diphosphate + UMP in the cytosol. uracil phosphoribosyltransferase (EC 2.4.2.9), encoded by (264199.4.peg.363 and 264199.4.peg.527) or 264199.4.peg.527.

Genes: 264199.4.peg.1205, 264199.4.peg.12, 264199.4.peg.363, 264199.4.peg.527